Pentose phosphate pathway in Prevotella aff ruminicola Tc2 24 TC2 24
Subsystem of EMBL GEMs Prevotella aff ruminicola Tc2 24 TC2 24, a genome-scale metabolic model of Prevotella aff ruminicola Tc2 24 TC2 24. It holds 8 reactions and 6 genes.
The model file names no subsystems; reactions are grouped by the subsystem or pathway that their identifiers have in BiGG, VMH, KEGG or MetaCyc, so a group may be only a fragment of its pathway.

1. 2-dehydro-3-deoxy-phosphogluconate aldolase, EC 4.1.2.55
   2-Dehydro-3-deoxy-D-gluconate 6-phosphate => Glyceraldehyde 3-phosphate + Pyruvate  (cytosol)
   Genes: WP_091899909.1

2. Transketolase, EC 2.2.1.1
   Alpha-D-Ribose 5-phosphate + D-Xylulose 5-phosphate <=> Glyceraldehyde 3-phosphate + Sedoheptulose 7-phosphate  (cytosol)
   Genes: WP_091899248.1

3. Transketolase, EC 2.2.1.1
   D-Erythrose 4-phosphate + D-Xylulose 5-phosphate <=> D-Fructose 6-phosphate + Glyceraldehyde 3-phosphate  (cytosol)
   Genes: WP_091899248.1

4. Phosphofructokinase (s7p), EC 2.7.1.11
   ATP + Sedoheptulose 7-phosphate => ADP + H+ + Sedoheptulose 1,7-bisphosphate  (cytosol)
   Genes: WP_091899438.1

5. Sedoheptulose 1,7-bisphosphate D-glyceraldehyde-3-phosphate-lyase, EC 4.1.2.13
   Sedoheptulose 1,7-bisphosphate <=> Dihydroxyacetone phosphate + D-Erythrose 4-phosphate  (cytosol)

6. Glucose 6 phosphate isomerase, EC 5.3.1.9
   D-Glucose 6-phosphate <=> Beta D glucose 6 phosphate  (cytosol)
   Genes: WP_091900907.1

7. Ribose-5-phosphate isomerase, EC 5.3.1.6
   Alpha-D-Ribose 5-phosphate <=> D-Ribulose 5-phosphate  (cytosol)
   Genes: WP_091899247.1

8. Ribulose 5-phosphate 3-epimerase, EC 5.1.3.1
   D-Ribulose 5-phosphate <=> D-Xylulose 5-phosphate  (cytosol)
   Genes: WP_091899702.1

Genes: WP_091899909.1, WP_091900907.1, WP_091899438.1, WP_091899702.1, WP_091899247.1, WP_091899248.1